Methane metabolism in an organism or community that the file does not name
Subsystem of iAN1128_sucrose (SBGlab/PROMICON), a genome-scale metabolic model of an organism or community that the file does not name. It holds 4 reactions and 8 genes.
The model file names no subsystems; reactions are grouped by the subsystem or pathway that their identifiers have in BiGG, VMH, KEGG or MetaCyc, so a group may be only a fragment of its pathway.

- D-Fructose1,6-bisphosphate <=> Glyceronephosphate + D-Glyceraldehyde3-phosphate in the cytosol. D-Fructose-1,6-bisphosphate D-glyceraldehyde-3-phosphate-lyase, encoded by RPA0940 or RPA4642.
- D-Fructose1,6-bisphosphate + H2O => D-Fructose6-phosphate + Orthophosphate in the cytosol. D-Fructose-1,6-bisphosphate 1-phosphohydrolase, encoded by RPA2505 or RPA4645.
- Oxidized ferredoxin + Carbon monoxide + H2O <=> Reduced ferredoxin + CO2 + 3 H in the cytosol. carbon-monoxide,water:ferredoxin oxidoreductase, encoded by RPA4666 and RPA4667 and RPA4668.
- NAD + S-(Hydroxymethyl)glutathione <=> NADH + S-Formylglutathione + H in the cytosol. S-(hydroxymethyl)glutathione dehydrogenase, encoded by RPA1955.